iYL1228 strain model KP7362: Threonine and Lysine Metabolism
Organism: Klebsiella pneumoniae strain KP7362
17 reactions and 20 genes.

- L-Aspartate + ATP C10H12N5O13P3 ⇌ 4-Phospho-L-aspartate + ADP C10H12N5O10P2 in the cytosol. Aspartate kinase (EC 2.7.2.4), encoded by lysC or thrA or metL.
- L-Aspartate 4-semialdehyde + Nicotinamide adenine dinucleotide phosphate + Phosphate ⇌ 4-Phospho-L-aspartate + H+ + Nicotinamide adenine dinucleotide phosphate - reduced in the cytosol. Aspartate-semialdehyde dehydrogenase (EC 1.2.1.11), encoded by asd.
- L-Allo-threonine + Nicotinamide adenine dinucleotide phosphate ⇌ L-2-Amino-3-oxobutanoate + H+ + Nicotinamide adenine dinucleotide phosphate - reduced in the cytosol. L-allo-threonine dehydrogenase (EC 1.1.1.381), encoded by ydfG.
- L-Homoserine + Nicotinamide adenine dinucleotide phosphate ⇌ L-Aspartate 4-semialdehyde + H+ + Nicotinamide adenine dinucleotide phosphate - reduced in the cytosol. Homoserine dehydrogenase (NADPH) (EC 1.1.1.3), encoded by metL or thrA.
- L-Aspartate 4-semialdehyde + Pyruvate → 2,3-Dihydrodipicolinate + 2 H2O + H+ in the cytosol. Dihydrodipicolinate synthase, encoded by dapA.
- 2,3-Dihydrodipicolinate + H+ + Nicotinamide adenine dinucleotide phosphate - reduced → Nicotinamide adenine dinucleotide phosphate + 2,3,4,5-Tetrahydrodipicolinate in the cytosol. Dihydrodipicolinate reductase (NADPH) (EC 1.3.1.26), encoded by dapB.
- H2O + Succinyl-CoA + 2,3,4,5-Tetrahydrodipicolinate → Coenzyme A + N-Succinyl-2-L-amino-6-oxoheptanedioate in the cytosol. Tetrahydrodipicolinate succinylase (EC 2.3.1.117), encoded by dapD.
- 2-Oxoglutarate + N-Succinyl-LL-2,6-diaminoheptanedioate ⇌ L-Glutamate + N-Succinyl-2-L-amino-6-oxoheptanedioate in the cytosol. Succinyldiaminopimelate transaminase (EC 2.6.1.17), encoded by argD or KPN_01493 or argD.
- ATP C10H12N5O13P3 + L-Homoserine → ADP C10H12N5O10P2 + H+ + O-Phospho-L-homoserine in the cytosol. Homoserine kinase (EC 2.7.1.39), encoded by thrB.
- H2O + O-Phospho-L-homoserine → Phosphate + L-Threonine in the cytosol. Threonine synthase (EC 4.2.3.1), encoded by thrC.
- L-Threonine → Acetaldehyde + Glycine in the cytosol. Threonine aldolase (EC 4.1.2.48, 4.1.2.5), encoded by glyA or ltaE.
- H2O + L-Threonine O-3-phosphate → Phosphate + L-Threonine in the periplasm. Phospho-L-threonine phosphatase (periplasmic) (EC 3.1.3), encoded by aphA.
- H2O + N-Succinyl-LL-2,6-diaminoheptanedioate → LL-2,6-Diaminoheptanedioate + Succinate in the cytosol. Succinyl-diaminopimelate desuccinylase (EC 3.5.1.18), encoded by dapE.
- LL-2,6-Diaminoheptanedioate ⇌ Meso-2,6-Diaminoheptanedioate in the cytosol. Diaminopimelate epimerase (EC 5.1.1.7), encoded by dapF.
- Meso-2,6-Diaminoheptanedioate + H+ → CO2 + L-Lysine in the cytosol. Diaminopimelate decarboxylase (EC 4.1.1.20), encoded by lysA.
- H+ + L-Lysine → 1,5-Diaminopentane + CO2 in the cytosol. Lysine decarboxylase (EC 4.1.1.18), encoded by cadA or ldcC.
- L-Allo-threonine → Acetaldehyde + Glycine in the cytosol. L-allo-Threonine Aldolase, encoded by ltaE or glyA.

Genes: asd, lysC, thrA, metL, ydfG, lysA, dapF, dapB, dapA, thrB, cadA, ldcC, aphA, dapE, argD, KPN_01493, dapD, ltaE, glyA, thrC